Pathway: Terpenoid backbone biosynthesis - Chlamydia muridarum Nigg3 clone G0.1.1
KEGG pathway cmm00900
Organism: Chlamydia muridarum Nigg3 clone G0.1.1 (Prokaryotes > Bacteria > Chlamydiota > Chlamydia)
Projected from a reference pathway through KEGG orthologs, so not all of it need apply to this organism.
Only part of this genome's gene assignments is listed here.
Class: Metabolism > Metabolism of terpenoids and polyketides

Terpenoids, also known as isoprenoids, are a large class of natural products consisting of isoprene (C5) units. There are two biosynthetic pathways, the mevalonate pathway and the non-mevalonate pathway or the MEP/DOXP pathway, for the terpenoid building blocks: isopentenyl diphosphate (IPP) and dimethylallyl diphosphate (DMAPP). The action of prenyltransferases then generates higher-order building blocks: geranyl diphosphate (GPP), farsenyl diphosphate (FPP), and geranylgeranyl diphosphate (GGPP), which are the precursors of monoterpenoids (C10), sesquiterpenoids (C15), and diterpenoids (C20), respectively. Condensation of these building blocks gives rise to the precursors of sterols (C30) and carotenoids (C40). The MEP/DOXP pathway is absent in higher animals and fungi, but in green plants the MEP/DOXP and mevalonate pathways co-exist in separate cellular compartments. The MEP/DOXP pathway, operating in the plastids, is responsible for the formation of essential oil monoterpenes and linalyl acetate, some sesquiterpenes, diterpenes, and carotenoids and phytol. The mevalonate pathway, operating in the cytosol, gives rise to triterpenes, sterols, and most sesquiterpenes.

C5 isoprenoid biosynthesis, non-mevalonate pathway (module M00096, partly present):
Step 1: D-Glyceraldehyde 3-phosphate + Pyruvate <=> 1-Deoxy-D-xylulose 5-phosphate. Pyruvate + D-Glyceraldehyde 3-phosphate <=> 1-Deoxy-D-xylulose 5-phosphate + CO2 (R05636, EC 2.2.1.7). Catalysed by 1-deoxy-D-xylulose-5-phosphate synthase: NC80_03065.
Step 2: 1-Deoxy-D-xylulose 5-phosphate => 2-C-Methyl-D-erythritol 4-phosphate. 2-C-Methyl-D-erythritol 4-phosphate + NADP+ <=> 1-Deoxy-D-xylulose 5-phosphate + NADPH + H+ (R05688, EC 1.1.1.267). Catalysed by 1-deoxy-D-xylulose-5-phosphate reductoisomerase: NC80_01710.
Step 3: 2-C-Methyl-D-erythritol 4-phosphate => 4-(Cytidine 5'-diphospho)-2-C-methyl-D-erythritol. 2-C-Methyl-D-erythritol 4-phosphate + CTP <=> 4-(Cytidine 5'-diphospho)-2-C-methyl-D-erythritol + Diphosphate (R05633, EC 2.7.7.60). Catalysed by 2-C-methyl-D-erythritol 4-phosphate cytidylyltransferase: NC80_03750.
Step 4: 4-(Cytidine 5'-diphospho)-2-C-methyl-D-erythritol => 2-Phospho-4-(cytidine 5'-diphospho)-2-C-methyl-D-erythritol. 4-(Cytidine 5'-diphospho)-2-C-methyl-D-erythritol + ATP <=> 2-Phospho-4-(cytidine 5'-diphospho)-2-C-methyl-D-erythritol + ADP (R05634, EC 2.7.1.148). Catalysed by 4-diphosphocytidyl-2-C-methyl-D-erythritol kinase: NC80_00945.
Step 5: 2-Phospho-4-(cytidine 5'-diphospho)-2-C-methyl-D-erythritol => 2-C-Methyl-D-erythritol 2,4-cyclodiphosphate. 2-Phospho-4-(cytidine 5'-diphospho)-2-C-methyl-D-erythritol <=> 2-C-Methyl-D-erythritol 2,4-cyclodiphosphate + CMP (R05637, EC 4.6.1.12). Catalysed by 2-C-methyl-D-erythritol 2,4-cyclodiphosphate synthase: NC80_03605.
Step 6: 2-C-Methyl-D-erythritol 2,4-cyclodiphosphate => 1-Hydroxy-2-methyl-2-butenyl 4-diphosphate. 2-C-Methyl-D-erythritol 2,4-cyclodiphosphate + 2 Reduced ferredoxin <=> 1-Hydroxy-2-methyl-2-butenyl 4-diphosphate + H2O + 2 Oxidized ferredoxin (R08689, EC 1.17.7.1). Catalysed by (E)-4-hydroxy-3-methylbut-2-enyl-diphosphate synthase: NC80_01625. Alternatively: 1-Hydroxy-2-methyl-2-butenyl 4-diphosphate + H2O + Oxidized flavodoxin <=> 2-C-Methyl-D-erythritol 2,4-cyclodiphosphate + Reduced flavodoxin (R10859, EC 1.17.7.3). Catalysed by (E)-4-hydroxy-3-methylbut-2-enyl-diphosphate synthase: NC80_01625.
Step 7: 1-Hydroxy-2-methyl-2-butenyl 4-diphosphate => Isopentenyl diphosphate. 1-Hydroxy-2-methyl-2-butenyl 4-diphosphate + 2 Reduced ferredoxin + 2 H+ <=> Isopentenyl diphosphate + 2 Oxidized ferredoxin + H2O (R05884, EC 1.17.7.4). Catalysed by 4-hydroxy-3-methylbut-2-en-1-yl diphosphate reductase: ispH (NC80_01240).
Step 8: Isopentenyl diphosphate <=> Dimethylallyl diphosphate. Reaction R01123.

C10-C20 isoprenoid biosynthesis, bacteria (module M00364, partly present):
Step 1: Dimethylallyl diphosphate + Isopentenyl diphosphate => Geranyl diphosphate. Dimethylallyl diphosphate + Isopentenyl diphosphate <=> Diphosphate + Geranyl diphosphate (R01658, EC 2.5.1.1). Catalysed by geranylgeranyl diphosphate synthase, type II: NC80_04640.
Step 2: Geranyl diphosphate + Isopentenyl diphosphate => trans,trans-Farnesyl diphosphate. Geranyl diphosphate + Isopentenyl diphosphate <=> Diphosphate + trans,trans-Farnesyl diphosphate (R02003, EC 2.5.1.10). Catalysed by geranylgeranyl diphosphate synthase, type II: NC80_04640.
Step 3: trans,trans-Farnesyl diphosphate + Isopentenyl diphosphate => Geranylgeranyl diphosphate. trans,trans-Farnesyl diphosphate + Isopentenyl diphosphate <=> Diphosphate + Geranylgeranyl diphosphate (R02061, EC 2.5.1.29). Catalysed by geranylgeranyl diphosphate synthase, type II: NC80_04640.

Further reactions:
* trans-Anhydromevalonate 5-phosphate => Isopentenyl phosphate. trans-Anhydromevalonate 5-phosphate <=> Isopentenyl phosphate + CO2 (R12895, EC 4.1.1.126). Catalysed by flavin prenyltransferase: NC80_02465.
* 1-Hydroxy-2-methyl-2-butenyl 4-diphosphate => Dimethylallyl diphosphate. Dimethylallyl diphosphate + 2 Oxidized ferredoxin + H2O <=> 1-Hydroxy-2-methyl-2-butenyl 4-diphosphate + 2 Reduced ferredoxin + 2 H+ (R08210, EC 1.17.7.4). Catalysed by 4-hydroxy-3-methylbut-2-en-1-yl diphosphate reductase: ispH.
* trans,trans-Farnesyl diphosphate => di-trans,poly-cis-Undecaprenyl diphosphate. trans,trans-Farnesyl diphosphate + 8 Isopentenyl diphosphate <=> di-trans,poly-cis-Undecaprenyl diphosphate + 8 Diphosphate (R06447, EC 2.5.1.31). Catalysed by undecaprenyl diphosphate synthase: NC80_03690.
